L_acidophilus_NCFM (cumbof/muODE): 4-ethylphenol degradation (anaerobic)
Organism: an organism or community that the file does not name
19 reactions and 1 gene.

1. Succinyl-CoA:acetyl-CoA C-acyltransferase, EC 2.3.1.16, 2.3.1.9
   CoA + 3-Oxoadipyl-CoA -> Acetyl-CoA + Succinyl-CoA  (cytosol)
   Genes: NC_006814_3_598

2. acetyl-CoA:propanoyl-CoA 2-C-acetyltransferase, EC 2.3.1.16, 2.3.1.9
   Acetyl-CoA + Propionyl-CoA <-> CoA + 2-Methylacetoacetyl-CoA  (cytosol)
   Genes: NC_006814_3_598

3. butanoyl-CoA:acetyl-CoA C-butanoyltransferase, EC 2.3.1.16, 2.3.1.9
   Acetyl-CoA + Butyryl-CoA <-> CoA + 3-Oxohexanoyl-CoA  (cytosol)
   Genes: NC_006814_3_598

4. Octanoyl-CoA:acetyl-CoA C-acyltransferase, EC 2.3.1.16, 2.3.1.9
   Acetyl-CoA + Octanoyl-CoA <-> CoA + 3-Oxodecanoyl-CoA  (cytosol)
   Genes: NC_006814_3_598

5. myristoyl-CoA:acetylCoA C-myristoyltransferase, EC 2.3.1.16, 2.3.1.9
   Acetyl-CoA + Myristoyl-CoA <-> CoA + 3-Oxopalmitoyl-CoA  (cytosol)
   Genes: NC_006814_3_598

6. Decanoyl-CoA:acetyl-CoA C-acyltransferase, EC 2.3.1.16, 2.3.1.9
   Acetyl-CoA + Decanoyl-CoA <-> CoA + 3-Oxododecanoyl-CoA  (cytosol)
   Genes: NC_006814_3_598

7. Hexanoyl-CoA:acetyl-CoA C-acyltransferase, EC 2.3.1.16, 2.3.1.9
   Acetyl-CoA + Hexanoyl-CoA <-> CoA + 3-Oxooctanoyl-CoA  (cytosol)
   Genes: NC_006814_3_598

8. rxn03796, EC 2.3.1.16, 2.3.1.9
   CoA + Benzoyl acetyl-CoA <-> H+ + Acetyl-CoA + Benzoyl-CoA  (cytosol)
   Genes: NC_006814_3_598

9. Acyl-CoA:acetyl-CoA C-acyltransferase, EC 2.3.1.16, 2.3.1.9
   Acetyl-CoA + Acyl-CoA <-> CoA + 3-Oxoacyl-CoA  (cytosol)
   Genes: NC_006814_3_598

10. Lauroyl-CoA:acetyl-CoA C-acyltransferase, EC 2.3.1.16, 2.3.1.9
   Acetyl-CoA + Lauroyl-CoA <-> CoA + 3-Oxotetradecanoyl-CoA  (cytosol)
   Genes: NC_006814_3_598

11. rxn07681, EC 2.3.1.16, 2.3.1.9
   Acetyl-CoA + OPC6-CoA <-> CoA + 3-Oxo-OPC8-CoA  (cytosol)
   Genes: NC_006814_3_598

12. rxn07685, EC 2.3.1.16, 2.3.1.9
   Acetyl-CoA + OPC4-CoA <-> CoA + 3-Oxo-OPC6-CoA  (cytosol)
   Genes: NC_006814_3_598

13. rxn07689, EC 2.3.1.16, 2.3.1.9
   Acetyl-CoA + (+)-7-Isojasmonic acid CoA <-> CoA + 3-Oxo-OPC4-CoA  (cytosol)
   Genes: NC_006814_3_598

14. rxn07727, EC 2.3.1.16, 2.3.1.9
   Acetyl-CoA + (4Z,7Z,10Z,13Z,16Z,19Z)-Docosahexaenoyl-CoA <-> CoA + (6Z,9Z,12Z,15Z,18Z,21Z)-3-Oxotetracosahexa-6,9,12,15,18,21-enoyl-CoA  (cytosol)
   Genes: NC_006814_3_598

15. rxn07743, EC 2.3.1.16, 2.3.1.9
   Acetyl-CoA + (4Z,7Z,10Z,13Z,16Z)-Docosapentaenoyl-CoA <-> CoA + (6Z,9Z,12Z,15Z,18Z)-3-Oxotetracosapenta-6,9,12,15,18-enoyl-CoA  (cytosol)
   Genes: NC_006814_3_598

16. 7-methyl-3-oxo-6-octenoyl-CoA:acetyl-CoA C-acyltransferase, EC 2.3.1.16, 2.3.1.9
   CoA + 7-Methyl-3-oxo-6-octenoyl-CoA <-> Acetyl-CoA + 5-Methylhex-4-enoyl-CoA  (cytosol)
   Genes: NC_006814_3_598

17. 3-methylcrotonyl-CoA:acetyl-CoA C-acyltransferase, EC 2.3.1.16, 2.3.1.9
   CoA + 5-Methyl-3-oxo-4-hexenoyl-CoA <-> H+ + Acetyl-CoA + Dimethylacryloyl-CoA  (cytosol)
   Genes: NC_006814_3_598

18. acetyl-CoA C-acyltransferase, putative / 3-ketoacyl-CoA thiolase, putative, EC 2.3.1.16, 2.3.1.9
   CoA + 3alpha,7alpha-Dihydroxy-5beta-24-oxocholestanoyl-CoA -> Propionyl-CoA + Chenodeoxyglycocholoyl-CoA  (cytosol)
   Genes: NC_006814_3_598

19. 3-ketoacyl-CoA thiolase, EC 2.3.1.16, 2.3.1.9
   CoA + 3-Oxostearoyl-CoA -> H+ + Acetyl-CoA + Palmitoyl-CoA  (cytosol)
   Genes: NC_006814_3_598